AGORA2 Bifidobacterium animalis lactis AD011: Reactions with no subsystem
Organism: Bifidobacterium animalis lactis AD011
3 reactions and 9 genes.

1. ATP synthase (four protons for one ATP) (ATPS4), EC 3.6.3.14
   ADP [cytosol] + 4 H+ [extracellular space] + phosphate [cytosol] → ATP [cytosol] + H2O [cytosol] + 3 H+ [cytosol]
   Genes: 442563.3.peg.656 and 442563.3.peg.657 and 442563.3.peg.658 and 442563.3.peg.659 and 442563.3.peg.660 and 442563.3.peg.661 and 442563.3.peg.662 and 442563.3.peg.663

2. ferredoxin oxidoreductase (FRDOr), EC 1.18.1.2
   Reduced ferredoxin + NADP+ ⇌ Oxidized ferredoxin + H+ + NADPH  (cytosol)
   Genes: 442563.3.peg.94

3. biomass525
   0.0078094 acyl carrier protein + 0.092476 Peptidoglycan polymer (n subunits) + 0.50006 L-alanine + 0.0078094 S-Adenosyl-L-methionine + 0.28827 L-arginine + 0.23468 L-asparagine + 0.23468 L-aspartate + 40.1701 ATP + 0.0078094 calcium(2+) + 0.0078094 Chloride + 0.0078094 CoA + 0.0078094 Co2+ + 0.12988 CTP + 0.0078094 Cu2+ + 0.08898 L-cysteine + 0.011747 dATP + 0.011747 dCTP + 0.011747 dGTP + DNA replication + 0.011747 dTTP + 0.0078094 FAD + 0.0078094 Fe2+ + 0.0078094 Fe3+ + 0.25601 L-glutamine + 0.25601 L-glutamate + 0.5958 Glycine + 0.001806 glycerol teichoic acid (n=45), linked, unsubstituted + 0.001806 glycerol teichoic acid (n=45), linked, D-ala substituted + 0.001806 glycerol teichoic acid (n=45), linked, glucose substituted + 0.2091 GTP + 34.7965 H2O + 0.092623 L-histidine + 0.28255 L-isoleucine + 0.0078094 potassium + 0.43866 L-leucine + 0.33355 L-lysine + 0.14934 L-methionine + 0.0078094 magnesium + 0.0078094 Mn2+ + 0.0078094 NAD+ + 0.0078094 NADP+ + 0.18056 L-phenylalanine + 0.21543 L-proline + Protein biosynthesis + 0.0078094 Pyridoxal 5-phosphate + 0.0078094 Riboflavin + RNA transcription + 0.2097 L-serine + 0.0078094 sulfate + 0.001885 minor teichoic acid (acetylgalactosamine glucose phosphate, n=30) + 0.24665 L-threonine + 0.055157 L-tryptophan + 0.13425 L-tyrosine + 0.092476 Undecaprenyl diphosphate + 0.001806 UDP-D-glucuronate + 0.14027 UTP + 0.4116 L-valine + 0.0078094 Zinc → 0.092476 Peptidoglycan polymer (n-1 subunits) + 40 ADP + 0.0078094 apoprotein + Produced biomass + 40 H+ + 39.9922 phosphate + 0.6024 Diphosphate  (cytosol)

Genes: 442563.3.peg.656, 442563.3.peg.657, 442563.3.peg.658, 442563.3.peg.659, 442563.3.peg.660, 442563.3.peg.661, 442563.3.peg.662, 442563.3.peg.663, 442563.3.peg.94